Glycine, serine and threonine metabolism - Dactylosporangium vinaceum NRRL B-16293
KEGG pathway dmat00260
Organism: Dactylosporangium vinaceum NRRL B-16293 (Prokaryotes > Bacteria > Actinomycetota > Dactylosporangium)
Derived from the reference map by orthology, which does not show that the pathway is active here.
Class: Metabolism > Amino acid metabolism

## Threonine biosynthesis, aspartate => homoserine => threonine (module M00018, complete in this genome)
1. L-Aspartate => 4-Phospho-L-aspartate. ATP + L-Aspartate <=> ADP + 4-Phospho-L-aspartate (R00480, EC 2.7.2.4). Catalysed by aspartate kinase: Dmats_45315.
2. 4-Phospho-L-aspartate => L-Aspartate 4-semialdehyde. L-Aspartate 4-semialdehyde + Orthophosphate + NADP+ <=> 4-Phospho-L-aspartate + NADPH + H+ (R02291, EC 1.2.1.11). Catalysed by aspartate-semialdehyde dehydrogenase: Dmats_39305, Dmats_45310.
3. L-Aspartate 4-semialdehyde <=> L-Homoserine. L-Homoserine + NAD+ <=> L-Aspartate 4-semialdehyde + NADH + H+ (R01773, EC 1.1.1.3). Catalysed by homoserine dehydrogenase: Dmats_06715. Alternatively: L-Homoserine + NADP+ <=> L-Aspartate 4-semialdehyde + NADPH + H+ (R01775, EC 1.1.1.3). Catalysed by homoserine dehydrogenase: Dmats_06715.
4. L-Homoserine => O-Phospho-L-homoserine. ATP + L-Homoserine <=> ADP + O-Phospho-L-homoserine (R01771, EC 2.7.1.39). Catalysed by homoserine kinase: Dmats_06745; homoserine kinase type II: Dmats_25700.
5. O-Phospho-L-homoserine => L-Threonine. O-Phospho-L-homoserine + H2O <=> L-Threonine + Orthophosphate (R01466, EC 4.2.3.1). Catalysed by threonine synthase: Dmats_02420, Dmats_06720, thrC (Dmats_38185).

## Glycine cleavage system (module M00621, complete in this genome)
1. Glycine + Lipoylprotein <=> [Protein]-S8-aminomethyldihydrolipoyllysine + CO2 (R03425, EC 1.4.4.2). Catalysed by glycine cleavage system P protein (glycine dehydrogenase): gcvP (Dmats_30935).
2. [Protein]-S8-aminomethyldihydrolipoyllysine + Tetrahydrofolate <=> Dihydrolipoylprotein + 5,10-Methylenetetrahydrofolate + Ammonia (R04125, EC 2.1.2.10). Catalysed by glycine cleavage system T protein (aminomethyltransferase): gcvT (Dmats_39465).
3. Dihydrolipoylprotein => Lipoylprotein. Dihydrolipoylprotein + NAD+ <=> Lipoylprotein + NADH + H+ (R03815, EC 1.8.1.4). Catalysed by dihydrolipoyl dehydrogenase: lpdA (Dmats_39055), lpdA (Dmats_39480).
4. From the substrate of step 2: Glycine + Tetrahydrofolate => Ammonia + 5,10-Methylenetetrahydrofolate. Glycine + Tetrahydrofolate + NAD+ <=> 5,10-Methylenetetrahydrofolate + Ammonia + CO2 + NADH + H+ (R01221, EC 1.4.1.27). Catalysed by glycine cleavage system P protein (glycine dehydrogenase): gcvP; dihydrolipoyl dehydrogenase: lpdA; glycine cleavage system T protein (aminomethyltransferase): gcvT; glycine cleavage system H protein: gcvH (Dmats_30980).

## Cysteine biosynthesis, homocysteine + serine => cysteine (module M00338, complete in this genome)
1. L-Serine + L-Homocysteine => L-Cystathionine. L-Serine + L-Homocysteine <=> L-Cystathionine + H2O (R01290, EC 4.2.1.22). Catalysed by cystathionine beta-synthase: Dmats_43685.
2. L-Cystathionine <=> L-Cysteine. L-Cystathionine + H2O <=> L-Cysteine + Ammonia + 2-Oxobutanoate (R01001, EC 4.4.1.1). Catalysed by cystathionine gamma-lyase: Dmats_07640, Dmats_28655.

## Betaine degradation, bacteria, betaine => pyruvate (module M00975, partly present)
1. Betaine => N,N-Dimethylglycine. Reaction R13016. No gene is listed for this step.
2. N,N-Dimethylglycine => Sarcosine. Reaction R01564 or R01565 or R13028. No gene is listed for this step.
3. Sarcosine => Glycine. Sarcosine + H2O + Oxygen <=> Glycine + Formaldehyde + Hydrogen peroxide (R00610, EC 1.5.3.1). Catalysed by sarcosine oxidase: solA (Dmats_03990).
4. Glycine <=> L-Serine. 5,10-Methylenetetrahydrofolate + Glycine + H2O <=> Tetrahydrofolate + L-Serine (R00945, EC 2.1.2.1). Catalysed by glycine hydroxymethyltransferase: Dmats_06845, Dmats_07430, Dmats_13710.
5. L-Serine => Pyruvate. L-Serine <=> Pyruvate + Ammonia (R00220, EC 4.3.1.19). Catalysed by threonine dehydratase: Dmats_10770, Dmats_31875, Dmats_43625, Dmats_46820.

## Serine biosynthesis, glycerate-3P => serine (module M00020, partly present)
1. 3-Phospho-D-glycerate <=> 3-Phosphonooxypyruvate. 3-Phospho-D-glycerate + NAD+ <=> 3-Phosphonooxypyruvate + NADH + H+ (R01513, EC 1.1.1.95). Catalysed by D-3-phosphoglycerate dehydrogenase / 2-oxoglutarate reductase: serA (Dmats_07440), serA (Dmats_30590).
2. 3-Phosphonooxypyruvate <=> O-Phospho-L-serine. O-Phospho-L-serine + 2-Oxoglutarate <=> 3-Phosphonooxypyruvate + L-Glutamate (R04173, EC 2.6.1.52). Catalysed by phosphoserine aminotransferase: Dmats_45200.
3. O-Phospho-L-serine => L-Serine. Reaction R00582. No gene is listed for this step.

## Further reactions
Betaine aldehyde => Betaine. Betaine aldehyde + NAD+ + H2O <=> Betaine + NADH + 2 H+ (R02565, EC 1.2.1.8). Catalysed by betaine-aldehyde dehydrogenase: Dmats_05355, Dmats_43170.
Betaine aldehyde => Betaine. Betaine aldehyde + NADP+ + H2O <=> Betaine + NADPH + 2 H+ (R02566, EC 1.2.1.8). Catalysed by betaine-aldehyde dehydrogenase: Dmats_05355, Dmats_43170.
L-2,4-Diaminobutanoate => 1,3-Diaminopropane. L-2,4-Diaminobutanoate <=> 1,3-Diaminopropane + CO2 (R07650, EC 4.1.1.86). Catalysed by L-2,4-diaminobutyrate decarboxylase: Dmats_34365.
L-Threonine <=> Glycine. L-Threonine <=> Glycine + Acetaldehyde (R00751, EC 4.1.2.48). Catalysed by threonine aldolase: Dmats_29340, Dmats_39045.
Glycine => Glyoxylate. Glycine + H2O + Oxygen <=> Glyoxylate + Ammonia + Hydrogen peroxide (R00366, EC 1.4.3.3). Catalysed by D-amino-acid oxidase: Dmats_05555, Dmats_07525.
Glycine <=> L-Allothreonine. L-Allothreonine <=> Glycine + Acetaldehyde (R06171, EC 4.1.2.48). Catalysed by threonine aldolase: Dmats_29340, Dmats_39045.
L-Threonine => 2-Oxobutanoate. L-Threonine <=> 2-Oxobutanoate + Ammonia (R00996, EC 4.3.1.19). Catalysed by threonine dehydratase: Dmats_10770, Dmats_31875, Dmats_43625, Dmats_46820.
L-Serine => L-Cysteine. L-Serine + Hydrogen sulfide <=> L-Cysteine + H2O (R00891, EC 4.2.1.22). Catalysed by cystathionine beta-synthase: Dmats_43685.
L-Serine => L-Tryptophan. L-Serine + Indoleglycerol phosphate <=> L-Tryptophan + D-Glyceraldehyde 3-phosphate + H2O (R02722, EC 4.2.1.20). Catalysed by tryptophan synthase alpha chain: Dmats_38480, trpA (Dmats_43565); tryptophan synthase beta chain: trpB (Dmats_38485), trpB (Dmats_43560); tryptophan synthase beta chain: Dmats_24835.
D-Glycerate => 2-Phospho-D-glycerate. D-Glycerate + ATP <=> 2-Phospho-D-glycerate + ADP (R08572, EC 2.7.1.165). Catalysed by glycerate 2-kinase: Dmats_39415.
2-Phospho-D-glycerate <=> 3-Phospho-D-glycerate (R01518, EC 5.4.2.11). Catalysed by 2,3-bisphosphoglycerate-dependent phosphoglycerate mutase: Dmats_03310.

## Modules complete in this genome
Cysteine biosynthesis, homocysteine + serine => cysteine (M00338)
Threonine biosynthesis, aspartate => homoserine => threonine (M00018)
Glycine cleavage system (M00621)
